Vitamin B6 metabolism in Streptococcus agalactiae BSU92
Subsystem of AGORA2 Streptococcus agalactiae BSU92, a genome-scale metabolic model of Streptococcus agalactiae BSU92, version 2.01. It holds 7 reactions and 7 genes.

1. Erythronate 4-phosphate (4per) dehydrogenase, EC 1.1.1.290
   4-Phospho-D-erythronate + NAD+ <-> H+ + NADH + 2-Oxo-3-hydroxy-4-phosphobutanoate  (cytosol)
   Genes: 1154832.3.1729_4.peg

2. O-Phospho-4-hydroxy-L-threonine:2-oxoglutarate aminotransferase, EC 2.6.1.52
   L-glutamate + 2-Oxo-3-hydroxy-4-phosphobutanoate <-> 2-Oxoglutarate + O-Phospho-4-hydroxy-L-threonine  (cytosol)
   Genes: 1154832.3.1727.peg

3. 4-Hydroxy-L-threonine synthase, EC 4.2.3.1
   H2O + O-Phospho-4-hydroxy-L-threonine -> 4-Hydroxy-L-threonine + phosphate  (cytosol)
   Genes: WP_001029133.1 or SAG0108_RS118495

4. Pyridoxine biosynthesis glutamine amidotransferase, EC 2.4.2.-
   Glyceraldehyde 3-phosphate + L-glutamine + D-ribulose 5-phosphate(2-) -> L-glutamate + 3 H2O + H+ + phosphate + Pyridoxal 5-phosphate  (cytosol)

5. Pyridoxamine Kinase, EC 2.7.1.35
   ATP + Pyridoxamine -> ADP + H+ + Pyridoxamine 5-phosphate  (cytosol)
   Genes: WP_001220330.1 or SAG0108_RS112020

6. Pyridoxal Kinase, EC 2.7.1.35
   ATP + Pyridoxal -> ADP + H+ + Pyridoxal 5-phosphate  (cytosol)
   Genes: 1154832.3.1291_12.peg

7. Pyridoxine Kinase, EC 2.7.1.35
   ATP + Pyridoxine -> ADP + H+ + Pyridoxine 5-phosphate  (cytosol)
   Genes: WP_001220330.1 or SAG0108_RS112020